Pseudomonas_A_stutzeri_MAG_01_testmultiplegenomes (TheMEMOLab/SalmonMicrobialGenomeAtlas_SMGA): Fatty acid synthesis (part 1 of 2)
Organism: an organism or community that the file does not name
102 reactions and 31 genes.

1. 10-methyl-3-hydroxy-dodecanoyl-ACP hydro-lyase
   10-methyl-3-hydroxy-dodecanoyl-ACP -> 10-methyl-trans-dodec-2-enoyl-ACP + Water  (cytosol)
   Genes: Pseudomonas_A_stutzeri_MAG_01__testmultiplegenomes.RAST.CDS.2672 or Pseudomonas_A_stutzeri_MAG_01__testmultiplegenomes.RAST.CDS.2202

2. 10-methyl-trans-dodec-2-enoyl-ACPNAD+ oxidoreductase (A-specific)
   10-methyl-trans-dodec-2-enoyl-ACP + proton + Nicotinamide adenine dinucleotide - reduced -> 10-methyl-dodecanoyl-ACP + Nicotinamide adenine dinucleotide  (cytosol)
   Genes: Pseudomonas_A_stutzeri_MAG_01__testmultiplegenomes.RAST.CDS.3627

3. 11-methyl-3-hydroxy-dodecanoyl-ACP hydro-lyase
   11-methyl-3-hydroxy-dodecanoyl-ACP -> 11-methyl-trans-dodec-2-enoyl-ACP + Water  (cytosol)
   Genes: Pseudomonas_A_stutzeri_MAG_01__testmultiplegenomes.RAST.CDS.2202 or Pseudomonas_A_stutzeri_MAG_01__testmultiplegenomes.RAST.CDS.2672

4. 11-methyl-trans-dodec-2-enoyl-ACPNAD+ oxidoreductase (A-specific)
   11-methyl-trans-dodec-2-enoyl-ACP + proton + Nicotinamide adenine dinucleotide - reduced -> 11-methyl-dodecanoyl-ACP + Nicotinamide adenine dinucleotide  (cytosol)
   Genes: Pseudomonas_A_stutzeri_MAG_01__testmultiplegenomes.RAST.CDS.3627

5. 3-hydroxyacyl-[acyl-carrier-protein] dehydratase (n-C12:1), EC 4.2.1.61
   (R)-3-hydroxy-cis-dodec-5-enoyl-[acyl-carrier protein] -> Water + trans-3-cis-5-dodecenoyl-[acyl-carrier protein]  (cytosol)
   Genes: Pseudomonas_A_stutzeri_MAG_01__testmultiplegenomes.RAST.CDS.2202 or Pseudomonas_A_stutzeri_MAG_01__testmultiplegenomes.RAST.CDS.2672

6. 12-methyl-3-hydroxy-tetra-decanoyl-ACP hydro-lyase
   12-methyl-3-hydroxy-tetra-decanoyl-ACP -> 12-methyl-trans-tetra-dec-2-enoyl-ACP + Water  (cytosol)
   Genes: Pseudomonas_A_stutzeri_MAG_01__testmultiplegenomes.RAST.CDS.2202

7. 12-methyl-trans-tetra-dec-2-enoyl-ACPNAD+ oxidoreductase (A-specific)
   12-methyl-trans-tetra-dec-2-enoyl-ACP + proton + Nicotinamide adenine dinucleotide - reduced -> 12-methyl-tetra-decanoyl-ACP + Nicotinamide adenine dinucleotide  (cytosol)
   Genes: Pseudomonas_A_stutzeri_MAG_01__testmultiplegenomes.RAST.CDS.3627

8. 13-methyl-3-hydroxy-tetra-decanoyl-ACP hydro-lyase
   13-methyl-3-hydroxy-tetra-decanoyl-ACP -> 13-methyl-trans-tetra-dec-2-enoyl-ACP + Water  (cytosol)
   Genes: Pseudomonas_A_stutzeri_MAG_01__testmultiplegenomes.RAST.CDS.2202

9. 13-methyl-trans-tetra-dec-2-enoyl-ACPNAD+ oxidoreductase (A-specific)
   13-methyl-trans-tetra-dec-2-enoyl-ACP + proton + Nicotinamide adenine dinucleotide - reduced -> 13-methyl-tetra-decanoyl-ACP + Nicotinamide adenine dinucleotide  (cytosol)
   Genes: Pseudomonas_A_stutzeri_MAG_01__testmultiplegenomes.RAST.CDS.3627

10. 3-hydroxyacyl-[acyl-carrier-protein] dehydratase (n-C14:1), EC 4.2.1.61
   (R)-3-hydroxy-cis-myristol-7-eoyl-[acyl-carrier protein] -> Water + trans-3-cis-7-myristoleoyl-[acyl-carrier protein]  (cytosol)
   Genes: Pseudomonas_A_stutzeri_MAG_01__testmultiplegenomes.RAST.CDS.2672 or Pseudomonas_A_stutzeri_MAG_01__testmultiplegenomes.RAST.CDS.2202

11. 14-methyl-3-hydroxy-hexa-decanoyl-ACP hydro-lyase
   14-methyl-3-hydroxy-hexa-decanoyl-ACP -> 14-methyl-trans-hexa-dec-2-enoyl-ACP + Water  (cytosol)
   Genes: Pseudomonas_A_stutzeri_MAG_01__testmultiplegenomes.RAST.CDS.2672 or Pseudomonas_A_stutzeri_MAG_01__testmultiplegenomes.RAST.CDS.2202

12. 14-methyl-trans-hexa-dec-2-enoyl-ACPNAD+ oxidoreductase (A-specific)
   14-methyl-trans-hexa-dec-2-enoyl-ACP + proton + Nicotinamide adenine dinucleotide - reduced -> 14-methyl-hexa-decanoyl-ACP + Nicotinamide adenine dinucleotide  (cytosol)
   Genes: Pseudomonas_A_stutzeri_MAG_01__testmultiplegenomes.RAST.CDS.3627

13. 15-methyl-3-hydroxy-hexa-decanoyl-ACP hydro-lyase
   15-methyl-3-hydroxy-hexa-decanoyl-ACP -> 15-methyl-trans-hexa-dec-2-enoyl-ACP + Water  (cytosol)
   Genes: Pseudomonas_A_stutzeri_MAG_01__testmultiplegenomes.RAST.CDS.2202 or Pseudomonas_A_stutzeri_MAG_01__testmultiplegenomes.RAST.CDS.2672

14. 15-methyl-trans-hexa-dec-2-enoyl-ACPNAD+ oxidoreductase (A-specific)
   15-methyl-trans-hexa-dec-2-enoyl-ACP + proton + Nicotinamide adenine dinucleotide - reduced -> 15-methyl-hexa-decanoyl-ACP + Nicotinamide adenine dinucleotide  (cytosol)
   Genes: Pseudomonas_A_stutzeri_MAG_01__testmultiplegenomes.RAST.CDS.3627

15. 3-hydroxyacyl-[acyl-carrier-protein] dehydratase (n-C16:1), EC 4.2.1.61
   (R)-3-hydroxy-cis-palm-9-eoyl-[acyl-carrier protein] -> Water + trans-3-cis-9-palmitoleoyl-[acyl-carrier protein]  (cytosol)
   Genes: Pseudomonas_A_stutzeri_MAG_01__testmultiplegenomes.RAST.CDS.2202

16. 3-hydroxyacyl-[acyl-carrier-protein] dehydratase (n-C18:1), EC 4.2.1.61
   (R)-3-hydroxy-cis-vacc-11-enoyl-[acyl-carrier protein] -> Water + trans-3-cis-11-vacceoyl-[acyl-carrier protein]  (cytosol)
   Genes: Pseudomonas_A_stutzeri_MAG_01__testmultiplegenomes.RAST.CDS.2202

17. 4-methyl-3-hydroxy-hexanoyl-ACP hydro-lyase
   4-methyl-3-hydroxy-hexanoyl-ACP -> 4-methyl-trans-hex-2-enoyl-ACP + Water  (cytosol)
   Genes: Pseudomonas_A_stutzeri_MAG_01__testmultiplegenomes.RAST.CDS.2672 or Pseudomonas_A_stutzeri_MAG_01__testmultiplegenomes.RAST.CDS.2202

18. 4-methyl-trans-hex-2-enoyl-ACPNAD+ oxidoreductase (A-specific)
   4-methyl-trans-hex-2-enoyl-ACP + proton + Nicotinamide adenine dinucleotide - reduced -> 4-methyl-hexanoyl-ACP + Nicotinamide adenine dinucleotide  (cytosol)
   Genes: Pseudomonas_A_stutzeri_MAG_01__testmultiplegenomes.RAST.CDS.3627

19. 5-methyl-3-hydroxy-hexanoyl-ACP hydro-lyase
   5-methyl-3-hydroxy-hexanoyl-ACP -> 5-methyl-trans-hex-2-enoyl-ACP + Water  (cytosol)
   Genes: Pseudomonas_A_stutzeri_MAG_01__testmultiplegenomes.RAST.CDS.2672 or Pseudomonas_A_stutzeri_MAG_01__testmultiplegenomes.RAST.CDS.2202

20. 5-methyl-trans-hex-2-enoyl-ACPNAD+ oxidoreductase (A-specific)
   5-methyl-trans-hex-2-enoyl-ACP + proton + Nicotinamide adenine dinucleotide - reduced -> 5-methyl-hexanoyl-ACP + Nicotinamide adenine dinucleotide  (cytosol)
   Genes: Pseudomonas_A_stutzeri_MAG_01__testmultiplegenomes.RAST.CDS.3627

21. 6-methyl-3-hydroxy-octanoyl-ACP hydro-lyase
   6-methyl-3-hydroxy-octanoyl-ACP -> 6-methyl-trans-oct-2-enoyl-ACP + Water  (cytosol)
   Genes: Pseudomonas_A_stutzeri_MAG_01__testmultiplegenomes.RAST.CDS.2202

22. 6-methyl-trans-oct-2-enoyl-ACPNAD+ oxidoreductase (A-specific)
   6-methyl-trans-oct-2-enoyl-ACP + proton + Nicotinamide adenine dinucleotide - reduced -> 6-methyl-octanoyl-ACP + Nicotinamide adenine dinucleotide  (cytosol)
   Genes: Pseudomonas_A_stutzeri_MAG_01__testmultiplegenomes.RAST.CDS.3627

23. 7-methyl-3-hydroxy-octanoyl-ACP hydro-lyase
   7-methyl-3-hydroxy-octanoyl-ACP -> 7-methyl-trans-oct-2-enoyl-ACP + Water  (cytosol)
   Genes: Pseudomonas_A_stutzeri_MAG_01__testmultiplegenomes.RAST.CDS.2672 or Pseudomonas_A_stutzeri_MAG_01__testmultiplegenomes.RAST.CDS.2202

24. 7-methyl-trans-oct-2-enoyl-ACPNAD+ oxidoreductase (A-specific)
   7-methyl-trans-oct-2-enoyl-ACP + proton + Nicotinamide adenine dinucleotide - reduced -> 7-methyl-octanoyl-ACP + Nicotinamide adenine dinucleotide  (cytosol)
   Genes: Pseudomonas_A_stutzeri_MAG_01__testmultiplegenomes.RAST.CDS.3627

25. 8-methyl-3-hydroxy-decanoyl-ACP hydro-lyase
   8-methyl-3-hydroxy-decanoyl-ACP -> 8-methyl-trans-dec-2-enoyl-ACP + Water  (cytosol)
   Genes: Pseudomonas_A_stutzeri_MAG_01__testmultiplegenomes.RAST.CDS.2202

26. 8-methyl-trans-dec-2-enoyl-ACPNAD+ oxidoreductase (A-specific)
   8-methyl-trans-dec-2-enoyl-ACP + proton + Nicotinamide adenine dinucleotide - reduced -> 8-methyl-decanoyl-ACP + Nicotinamide adenine dinucleotide  (cytosol)
   Genes: Pseudomonas_A_stutzeri_MAG_01__testmultiplegenomes.RAST.CDS.3627

27. 9-methyl-3-hydroxy-decanoyl-ACP hydro-lyase
   9-methyl-3-hydroxy-decanoyl-ACP -> 9-methyl-trans-dec-2-enoyl-ACP + Water  (cytosol)
   Genes: Pseudomonas_A_stutzeri_MAG_01__testmultiplegenomes.RAST.CDS.2202

28. 9-methyl-trans-dec-2-enoyl-ACPNAD+ oxidoreductase (A-specific)
   9-methyl-trans-dec-2-enoyl-ACP + proton + Nicotinamide adenine dinucleotide - reduced -> 9-methyl-decanoyl-ACP + Nicotinamide adenine dinucleotide  (cytosol)
   Genes: Pseudomonas_A_stutzeri_MAG_01__testmultiplegenomes.RAST.CDS.3627

29. acyl-CoA dehydrogenase (hexanoyl-CoA), EC 1.3.99.3
   Flavin adenine dinucleotide oxidized + Hexanoyl-CoA (n-C6:0CoA) <-> Flavin adenine dinucleotide reduced + trans-Hex-2-enoyl-CoA  (cytosol)
   Genes: Pseudomonas_A_stutzeri_MAG_01__testmultiplegenomes.RAST.CDS.2180 or (Pseudomonas_A_stutzeri_MAG_01__testmultiplegenomes.RAST.CDS.1231 or Pseudomonas_A_stutzeri_MAG_01__testmultiplegenomes.RAST.CDS.3995 or Pseudomonas_A_stutzeri_MAG_01__testmultiplegenomes.RAST.CDS.1865 or Pseudomonas_A_stutzeri_MAG_01__testmultiplegenomes.RAST.CDS.3070 or Pseudomonas_A_stutzeri_MAG_01__testmultiplegenomes.RAST.CDS.1675 or Pseudomonas_A_stutzeri_MAG_01__testmultiplegenomes.RAST.CDS.244 or Pseudomonas_A_stutzeri_MAG_01__testmultiplegenomes.RAST.CDS.960) or (Pseudomonas_A_stutzeri_MAG_01__testmultiplegenomes.RAST.CDS.220 or Pseudomonas_A_stutzeri_MAG_01__testmultiplegenomes.RAST.CDS.2929) or Pseudomonas_A_stutzeri_MAG_01__testmultiplegenomes.RAST.CDS.682

30. 3-hydroxyacyl-CoA dehydratase (3-hydroxyhexanoyl-CoA), EC 4.2.1.17, 4.2.1.74
   (S)-3-Hydroxyhexanoyl-CoA <-> Water + trans-Hex-2-enoyl-CoA  (cytosol)
   Genes: (Pseudomonas_A_stutzeri_MAG_01__testmultiplegenomes.RAST.CDS.2173 or Pseudomonas_A_stutzeri_MAG_01__testmultiplegenomes.RAST.CDS.3534) or (Pseudomonas_A_stutzeri_MAG_01__testmultiplegenomes.RAST.CDS.681 or Pseudomonas_A_stutzeri_MAG_01__testmultiplegenomes.RAST.CDS.2977 or Pseudomonas_A_stutzeri_MAG_01__testmultiplegenomes.RAST.CDS.2928 or Pseudomonas_A_stutzeri_MAG_01__testmultiplegenomes.RAST.CDS.241 or Pseudomonas_A_stutzeri_MAG_01__testmultiplegenomes.RAST.CDS.2822)

31. acyl-CoA dehydrogenase (octanoyl-CoA), EC 1.3.3.6, 1.3.8.7, 1.3.8.8
   Flavin adenine dinucleotide oxidized + Octanoyl-CoA (n-C8:0CoA) <-> Flavin adenine dinucleotide reduced + trans-Oct-2-enoyl-CoA  (cytosol)
   Genes: Pseudomonas_A_stutzeri_MAG_01__testmultiplegenomes.RAST.CDS.2180 or (Pseudomonas_A_stutzeri_MAG_01__testmultiplegenomes.RAST.CDS.1675 or Pseudomonas_A_stutzeri_MAG_01__testmultiplegenomes.RAST.CDS.3070 or Pseudomonas_A_stutzeri_MAG_01__testmultiplegenomes.RAST.CDS.244 or Pseudomonas_A_stutzeri_MAG_01__testmultiplegenomes.RAST.CDS.960 or Pseudomonas_A_stutzeri_MAG_01__testmultiplegenomes.RAST.CDS.3995 or Pseudomonas_A_stutzeri_MAG_01__testmultiplegenomes.RAST.CDS.1231 or Pseudomonas_A_stutzeri_MAG_01__testmultiplegenomes.RAST.CDS.1865) or Pseudomonas_A_stutzeri_MAG_01__testmultiplegenomes.RAST.CDS.682

32. 3-hydroxyacyl-CoA dehydratase (3-hydroxyoctanoyl-CoA), EC 4.2.1.17, 4.2.1.74
   (S)-3-Hydroxyoctanoyl-CoA <-> Water + trans-Oct-2-enoyl-CoA  (cytosol)
   Genes: (Pseudomonas_A_stutzeri_MAG_01__testmultiplegenomes.RAST.CDS.2928 or Pseudomonas_A_stutzeri_MAG_01__testmultiplegenomes.RAST.CDS.2977 or Pseudomonas_A_stutzeri_MAG_01__testmultiplegenomes.RAST.CDS.681 or Pseudomonas_A_stutzeri_MAG_01__testmultiplegenomes.RAST.CDS.2822 or Pseudomonas_A_stutzeri_MAG_01__testmultiplegenomes.RAST.CDS.241) or (Pseudomonas_A_stutzeri_MAG_01__testmultiplegenomes.RAST.CDS.3534 or Pseudomonas_A_stutzeri_MAG_01__testmultiplegenomes.RAST.CDS.2173)

33. acyl-CoA dehydrogenase (decanoyl-CoA), EC 1.3.99.3
   Decanoyl-CoA (n-C10:0CoA) + Flavin adenine dinucleotide oxidized <-> trans-Dec-2-enoyl-CoA + Flavin adenine dinucleotide reduced  (cytosol)
   Genes: Pseudomonas_A_stutzeri_MAG_01__testmultiplegenomes.RAST.CDS.2180 or (Pseudomonas_A_stutzeri_MAG_01__testmultiplegenomes.RAST.CDS.1865 or Pseudomonas_A_stutzeri_MAG_01__testmultiplegenomes.RAST.CDS.1231 or Pseudomonas_A_stutzeri_MAG_01__testmultiplegenomes.RAST.CDS.3995 or Pseudomonas_A_stutzeri_MAG_01__testmultiplegenomes.RAST.CDS.960 or Pseudomonas_A_stutzeri_MAG_01__testmultiplegenomes.RAST.CDS.244 or Pseudomonas_A_stutzeri_MAG_01__testmultiplegenomes.RAST.CDS.3070 or Pseudomonas_A_stutzeri_MAG_01__testmultiplegenomes.RAST.CDS.1675) or Pseudomonas_A_stutzeri_MAG_01__testmultiplegenomes.RAST.CDS.682

34. 3-hydroxyacyl-CoA dehydratase (3-hydroxydecanoyl-CoA), EC 4.2.1.17, 4.2.1.74
   (S)-3-Hydroxydecanoyl-CoA <-> trans-Dec-2-enoyl-CoA + Water  (cytosol)
   Genes: (Pseudomonas_A_stutzeri_MAG_01__testmultiplegenomes.RAST.CDS.241 or Pseudomonas_A_stutzeri_MAG_01__testmultiplegenomes.RAST.CDS.2822 or Pseudomonas_A_stutzeri_MAG_01__testmultiplegenomes.RAST.CDS.2977 or Pseudomonas_A_stutzeri_MAG_01__testmultiplegenomes.RAST.CDS.681 or Pseudomonas_A_stutzeri_MAG_01__testmultiplegenomes.RAST.CDS.2928) or (Pseudomonas_A_stutzeri_MAG_01__testmultiplegenomes.RAST.CDS.3534 or Pseudomonas_A_stutzeri_MAG_01__testmultiplegenomes.RAST.CDS.2173)

35. acyl-CoA dehydrogenase (dodecanoyl-CoA), EC 1.3.3.6, 1.3.8.7, 1.3.8.8
   Dodecanoyl-CoA (n-C12:0CoA) + Flavin adenine dinucleotide oxidized <-> trans-Dodec-2-enoyl-CoA + Flavin adenine dinucleotide reduced  (cytosol)
   Genes: Pseudomonas_A_stutzeri_MAG_01__testmultiplegenomes.RAST.CDS.2180 or (Pseudomonas_A_stutzeri_MAG_01__testmultiplegenomes.RAST.CDS.1675 or Pseudomonas_A_stutzeri_MAG_01__testmultiplegenomes.RAST.CDS.3070 or Pseudomonas_A_stutzeri_MAG_01__testmultiplegenomes.RAST.CDS.960 or Pseudomonas_A_stutzeri_MAG_01__testmultiplegenomes.RAST.CDS.244 or Pseudomonas_A_stutzeri_MAG_01__testmultiplegenomes.RAST.CDS.3995 or Pseudomonas_A_stutzeri_MAG_01__testmultiplegenomes.RAST.CDS.1231 or Pseudomonas_A_stutzeri_MAG_01__testmultiplegenomes.RAST.CDS.1865) or Pseudomonas_A_stutzeri_MAG_01__testmultiplegenomes.RAST.CDS.682

36. 3-hydroxyacyl-CoA dehydratase (3-hydroxydodecanoyl-CoA), EC 4.2.1.17, 4.2.1.74
   (S)-3-Hydroxydodecanoyl-CoA <-> trans-Dodec-2-enoyl-CoA + Water  (cytosol)
   Genes: (Pseudomonas_A_stutzeri_MAG_01__testmultiplegenomes.RAST.CDS.2928 or Pseudomonas_A_stutzeri_MAG_01__testmultiplegenomes.RAST.CDS.681 or Pseudomonas_A_stutzeri_MAG_01__testmultiplegenomes.RAST.CDS.2977 or Pseudomonas_A_stutzeri_MAG_01__testmultiplegenomes.RAST.CDS.2822 or Pseudomonas_A_stutzeri_MAG_01__testmultiplegenomes.RAST.CDS.241) or (Pseudomonas_A_stutzeri_MAG_01__testmultiplegenomes.RAST.CDS.2173 or Pseudomonas_A_stutzeri_MAG_01__testmultiplegenomes.RAST.CDS.3534)

37. 10-methyl-trans-undec-2-enoyl-ACPNAD+ oxidoreductase (A-specific)
   10-methyl-trans-undec-2-enoyl-ACP + proton + Nicotinamide adenine dinucleotide - reduced -> 10-methyl-undecanoyl-ACP + Nicotinamide adenine dinucleotide  (cytosol)
   Genes: Pseudomonas_A_stutzeri_MAG_01__testmultiplegenomes.RAST.CDS.3627

38. 12-methyl-trans-tridec-2-enoyl-ACPNAD+ oxidoreductase (A-specific)
   12-methyl-trans-tridec-2-enoyl-ACP + proton + Nicotinamide adenine dinucleotide - reduced -> 12-methyl-tridecanoyl-ACP + Nicotinamide adenine dinucleotide  (cytosol)
   Genes: Pseudomonas_A_stutzeri_MAG_01__testmultiplegenomes.RAST.CDS.3627

39. 14-methyl-trans-pentadec-2-enoyl-ACPNAD+ oxidoreductase (A-specific)
   14-methyl-trans-pentadec-2-enoyl-ACP + proton + Nicotinamide adenine dinucleotide - reduced -> 14-methyl-pentadecanoyl-ACP + Nicotinamide adenine dinucleotide  (cytosol)
   Genes: Pseudomonas_A_stutzeri_MAG_01__testmultiplegenomes.RAST.CDS.3627

40. 4-methyl-trans-pent-2-enoyl-ACPNAD+ oxidoreductase (A-specific)
   4-methyl-trans-pent-2-enoyl-ACP + proton + Nicotinamide adenine dinucleotide - reduced -> 4-methyl-pentanoyl-ACP + Nicotinamide adenine dinucleotide  (cytosol)
   Genes: Pseudomonas_A_stutzeri_MAG_01__testmultiplegenomes.RAST.CDS.3627

41. 6-methyl-trans-hept-2-enoyl-ACPNAD+ oxidoreductase (A-specific)
   6-methyl-trans-hept-2-enoyl-ACP + proton + Nicotinamide adenine dinucleotide - reduced -> 6-methyl-heptanoyl-ACP + Nicotinamide adenine dinucleotide  (cytosol)
   Genes: Pseudomonas_A_stutzeri_MAG_01__testmultiplegenomes.RAST.CDS.3627

42. 8-methyl-trans-non-2-enoyl-ACPNAD+ oxidoreductase (A-specific)
   8-methyl-trans-non-2-enoyl-ACP + proton + Nicotinamide adenine dinucleotide - reduced -> 8-methyl-nonanoyl-ACP + Nicotinamide adenine dinucleotide  (cytosol)
   Genes: Pseudomonas_A_stutzeri_MAG_01__testmultiplegenomes.RAST.CDS.3627

43. 3-hydroxyacyl-CoA dehydratase (3-hydroxyisobutyryl-CoA), EC 4.2.1.17
   2-Methylprop-2-enoyl-CoA + Water -> (S)-3-Hydroxyisobutyryl-CoA  (cytosol)
   Genes: Pseudomonas_A_stutzeri_MAG_01__testmultiplegenomes.RAST.CDS.2928 or Pseudomonas_A_stutzeri_MAG_01__testmultiplegenomes.RAST.CDS.2977 or Pseudomonas_A_stutzeri_MAG_01__testmultiplegenomes.RAST.CDS.681 or Pseudomonas_A_stutzeri_MAG_01__testmultiplegenomes.RAST.CDS.2822 or Pseudomonas_A_stutzeri_MAG_01__testmultiplegenomes.RAST.CDS.241

44. 3-hydroxyacyl-CoA dehydratase (3-hydroxytetradecanoyl-CoA), EC 4.2.1.17, 4.2.1.74
   (S)-3-Hydroxytetradecanoyl-CoA <-> Water + trans-Tetradec-2-enoyl-CoA  (cytosol)
   Genes: (Pseudomonas_A_stutzeri_MAG_01__testmultiplegenomes.RAST.CDS.2928 or Pseudomonas_A_stutzeri_MAG_01__testmultiplegenomes.RAST.CDS.681 or Pseudomonas_A_stutzeri_MAG_01__testmultiplegenomes.RAST.CDS.2977 or Pseudomonas_A_stutzeri_MAG_01__testmultiplegenomes.RAST.CDS.2822 or Pseudomonas_A_stutzeri_MAG_01__testmultiplegenomes.RAST.CDS.241) or (Pseudomonas_A_stutzeri_MAG_01__testmultiplegenomes.RAST.CDS.2173 or Pseudomonas_A_stutzeri_MAG_01__testmultiplegenomes.RAST.CDS.3534)

45. acyl-CoA dehydrogenase (tetradecanoyl-CoA), EC 1.3.3.6, 1.3.8.7, 1.3.8.8
   Flavin adenine dinucleotide oxidized + Tetradecanoyl-CoA (n-C14:0CoA) <-> Flavin adenine dinucleotide reduced + trans-Tetradec-2-enoyl-CoA  (cytosol)
   Genes: (Pseudomonas_A_stutzeri_MAG_01__testmultiplegenomes.RAST.CDS.1675 or Pseudomonas_A_stutzeri_MAG_01__testmultiplegenomes.RAST.CDS.3070 or Pseudomonas_A_stutzeri_MAG_01__testmultiplegenomes.RAST.CDS.960 or Pseudomonas_A_stutzeri_MAG_01__testmultiplegenomes.RAST.CDS.244 or Pseudomonas_A_stutzeri_MAG_01__testmultiplegenomes.RAST.CDS.3995 or Pseudomonas_A_stutzeri_MAG_01__testmultiplegenomes.RAST.CDS.1231 or Pseudomonas_A_stutzeri_MAG_01__testmultiplegenomes.RAST.CDS.1865) or Pseudomonas_A_stutzeri_MAG_01__testmultiplegenomes.RAST.CDS.682

46. 3-hydroxyacyl-CoA dehydratase (3-hydroxyhexadecanoyl-CoA), EC 4.2.1.17, 4.2.1.74
   (S)-3-Hydroxyhexadecanoyl-CoA <-> Water + trans-Hexadec-2-enoyl-CoA  (cytosol)
   Genes: (Pseudomonas_A_stutzeri_MAG_01__testmultiplegenomes.RAST.CDS.2822 or Pseudomonas_A_stutzeri_MAG_01__testmultiplegenomes.RAST.CDS.241 or Pseudomonas_A_stutzeri_MAG_01__testmultiplegenomes.RAST.CDS.2928 or Pseudomonas_A_stutzeri_MAG_01__testmultiplegenomes.RAST.CDS.2977 or Pseudomonas_A_stutzeri_MAG_01__testmultiplegenomes.RAST.CDS.681) or (Pseudomonas_A_stutzeri_MAG_01__testmultiplegenomes.RAST.CDS.3534 or Pseudomonas_A_stutzeri_MAG_01__testmultiplegenomes.RAST.CDS.2173)

47. acyl-CoA dehydrogenase (hexadecanoyl-CoA), EC 1.3.3.6, 1.3.8.7, 1.3.8.8
   Flavin adenine dinucleotide oxidized + Palmitoyl-CoA (n-C16:0CoA) <-> Flavin adenine dinucleotide reduced + trans-Hexadec-2-enoyl-CoA  (cytosol)
   Genes: Pseudomonas_A_stutzeri_MAG_01__testmultiplegenomes.RAST.CDS.2180 or (Pseudomonas_A_stutzeri_MAG_01__testmultiplegenomes.RAST.CDS.1675 or Pseudomonas_A_stutzeri_MAG_01__testmultiplegenomes.RAST.CDS.3070 or Pseudomonas_A_stutzeri_MAG_01__testmultiplegenomes.RAST.CDS.960 or Pseudomonas_A_stutzeri_MAG_01__testmultiplegenomes.RAST.CDS.244 or Pseudomonas_A_stutzeri_MAG_01__testmultiplegenomes.RAST.CDS.1231 or Pseudomonas_A_stutzeri_MAG_01__testmultiplegenomes.RAST.CDS.3995 or Pseudomonas_A_stutzeri_MAG_01__testmultiplegenomes.RAST.CDS.1865) or Pseudomonas_A_stutzeri_MAG_01__testmultiplegenomes.RAST.CDS.682

48. 2-Methylprop-2-enoyl-CoA (2-Methylbut-2-enoyl-CoA)
   2-methylcrotonoyl-CoA(4-) + Water <-> (2S,3S)-3-hydroxy-2-methylbutanoyl-CoA(4-)  (cytosol)
   Genes: Pseudomonas_A_stutzeri_MAG_01__testmultiplegenomes.RAST.CDS.2822 or Pseudomonas_A_stutzeri_MAG_01__testmultiplegenomes.RAST.CDS.241 or Pseudomonas_A_stutzeri_MAG_01__testmultiplegenomes.RAST.CDS.2928 or Pseudomonas_A_stutzeri_MAG_01__testmultiplegenomes.RAST.CDS.2977 or Pseudomonas_A_stutzeri_MAG_01__testmultiplegenomes.RAST.CDS.681

49. 3-hydroxyacyl-CoA dehydrogenase (2-Methylacetoacetyl-CoA), EC 1.1.1.178, 1.1.1.35
   (2S,3S)-3-hydroxy-2-methylbutanoyl-CoA(4-) + Nicotinamide adenine dinucleotide <-> 2-methylacetoacetyl-CoA(4-) + proton + Nicotinamide adenine dinucleotide - reduced  (cytosol)
   Genes: Pseudomonas_A_stutzeri_MAG_01__testmultiplegenomes.RAST.CDS.2977 or Pseudomonas_A_stutzeri_MAG_01__testmultiplegenomes.RAST.CDS.681 or Pseudomonas_A_stutzeri_MAG_01__testmultiplegenomes.RAST.CDS.2928 or Pseudomonas_A_stutzeri_MAG_01__testmultiplegenomes.RAST.CDS.241 or Pseudomonas_A_stutzeri_MAG_01__testmultiplegenomes.RAST.CDS.2822

50. Fatty-Acid- Coenzyme A Ligase (Tetradecanoate)
   ATP + Coenzyme A + tetradecanoate (n-C14:0) -> AMP + Diphosphate + Tetradecanoyl-CoA (n-C14:0CoA)  (cytosol)
   Genes: Pseudomonas_A_stutzeri_MAG_01__testmultiplegenomes.RAST.CDS.2114 or Pseudomonas_A_stutzeri_MAG_01__testmultiplegenomes.RAST.CDS.2113 or Pseudomonas_A_stutzeri_MAG_01__testmultiplegenomes.RAST.CDS.688 or Pseudomonas_A_stutzeri_MAG_01__testmultiplegenomes.RAST.CDS.2387